Cardiolipin Biosynthesis CL(14:0/i-16:0/20:0/20:0) (SMP0203644)

Organism: Homo sapiens
Category: Metabolic

Summary:
Cardiolipin (CL) is an important component of the inner mitochondrial membrane where it constitutes about 20% of the total lipid composition. It is essential for the optimal function of numerous enzymes that are involved in mitochondrial energy metabolism (Wikipedia). Cardiolipin biosynthesis occurs mainly in the mitochondria, but there also exists an alternative synthesis route for CDP-diacylglycerol that takes place in the endoplasmic reticulum. This second route may supplement this pathway. All membrane-localized enzymes are coloured dark green in the image. First, dihydroxyacetone phosphate (or glycerone phosphate) from glycolysis is used by the cytosolic enzyme glycerol-3-phosphate dehydrogenase [NAD(+)] to synthesize sn-glycerol 3-phosphate. Second, the mitochondrial outer membrane enzyme glycerol-3-phosphate acyltransferase esterifies an acyl-group to the sn-1 position of sn-glycerol 3-phosphate to form 1-acyl-sn-glycerol 3-phosphate (lysophosphatidic acid or LPA). Third, the enzyme 1-acyl-sn-glycerol-3-phosphate acyltransferase converts LPA into phosphatidic acid (PA or 1,2-diacyl-sn-glycerol 3-phosphate) by esterifying an acyl-group to the sn-2 position of the glycerol backbone. PA is then transferred to the inner mitochondrial membrane to continue cardiolipin synthesis. Fourth, magnesium-dependent phosphatidate cytidylyltransferase catalyzes the conversion of PA into CDP-diacylglycerol. Fifth, CDP-diacylglycerol--glycerol-3-phosphate 3-phosphatidyltransferase synthesizes phosphatidylglycerophosphate (PGP). Sixth, phosphatidylglycerophosphatase and protein-tyrosine phosphatase dephosphorylates PGP to form phosphatidylglycerol (PG). Last, cardiolipin synthase catalyzes the synthesis of cardiolipin by transferring a phosphatidyl group from a second CDP-diacylglycerol to PG. It requires a divalent metal cation cofactor.

Reactions among these elements:
1. Dihydroxyacetone phosphate + NADH => Glycerol 3-phosphate + NAD; catalyst: Glycerol-3-phosphate dehydrogenase [NAD(+)], cytoplasmic (GPD1)
2. Tetradecanoyl-CoA  + Glycerol 3-phosphate => Coenzyme A + LysoPA(14:0/0:0); catalyst: Glycerol-3-phosphate acyltransferase (GPAM), glycerol-3-phosphate acyltransferase

Proteins:
Glycerol-3-phosphate dehydrogenase [NAD(+)], cytoplasmic (GPD1, P21695); 1-Acyl-sn-glycerol-3-phosphate acyltransferase epsilon (AGPAT5, Q9NUQ2); Phosphatidate cytidylyltransferase 2 (CDS2, O95674); CDP-diacylglycerol--glycerol-3-phosphate 3-phosphatidyltransferase, mitochondrial (PGS1, Q32NB8); Phosphatidylglycerophosphatase and protein-tyrosine phosphatase 1 (PTPMT1, Q8WUK0); Cardiolipin synthase (CRLS1, Q9UJA2); Glycerol-3-phosphate acyltransferase

Genes in the diagram:
GPAM

Metabolites:
CDP-DG(20:0/20:0); Coenzyme A; Cytidine monophosphate; Cytidine triphosphate; Dihydroxyacetone phosphate; Glycerol 3-phosphate; Hydrogen Ion; Isohexadecanoyl-CoA; LysoPA(14:0/0:0); NAD; NADH; PG(16:0/16:0); Phosphate; Pyrophosphate; Tetradecanoyl-CoA ; Water

References:
PMID 16678169, PMID 21173190, PMID 22409430, PMID 18238778, PMID 24549054, PMID 7772607, PMID 14702039, PMID 17974005